iECBD_1354 (pascalaldo/bigg_models_data): Glutamate metabolism
Organism: an organism or community that the file does not name
6 reactions and 10 genes.
The model file names no subsystems; reactions are grouped by the subsystem or pathway that their identifiers have in BiGG, VMH, KEGG or MetaCyc, so a group may be only a fragment of its pathway.

1. glutaminase, EC 1.4.1.13, 1.4.7.1, 3.5.1.2
   L-Glutamine + H2O => L-Glutamate + Ammonium  (periplasm)
   Genes: ECBD_0783

2. glutamine synthetase, EC 6.3.1.2
   ATP + L-Glutamate + Ammonium => ADP + L-Glutamine + H+ + Phosphate  (cytosol)
   Genes: ECBD_4157 or ECBD_2320

3. glutaminase, EC 1.4.1.13, 1.4.7.1, 3.5.1.2
   L-Glutamine + H2O => L-Glutamate + Ammonium  (cytosol)
   Genes: ECBD_1830 or ECBD_3171 or ECBD_2118

4. Glutamate Decarboxylase, EC 4.1.1.15
   L-Glutamate + H+ => 4-Aminobutanoate + CO2  (cytosol)
   Genes: ECBD_2146

5. glutamate dehydrogenase (NADP), EC 1.4.1.13, 1.4.1.3, 1.4.1.4
   L-Glutamate + H2O + NADP+ <=> 2-Oxoglutarate + H+ + NADPH + Ammonium  (cytosol)
   Genes: ECBD_1883

6. glutamate synthase (NADPH), EC 1.4.1.13
   2-Oxoglutarate + L-Glutamine + H+ + NADPH => 2 L-Glutamate + NADP+  (cytosol)
   Genes: ECBD_0530 and ECBD_0529